AGORA2 Enterococcus faecium LCT EF258: Bile acid metabolism
Organism: Enterococcus faecium LCT EF258
7 reactions and 7 genes.

1. 7alpha,12alpha-dihydroxy-3-oxochol-4-enoate hydro-lyase
   7alpha,12alpha-Dihydroxy-3-oxochol-4-enoate <-> H2O + 12alpha-Hydroxy-3-oxochola-4,6-dienoate  (cytosol)
   Genes: eno [WP_002292812.1]

2. Glycochenodeoxycholate hydrolysis by bile salt hydrolase (EC 3.5.1.24)
   glycochenodeoxycholate + H2O -> chenodeoxycholate + Glycine + H+  (extracellular space)
   Genes: 1245478.3.49.peg

3. Glycocholate hydrolysis by bile salt hydrolase (EC 3.5.1.24)
   glycocholate + H2O -> Cholate + Glycine + H+  (extracellular space)
   Genes: 1245478.3.49.peg

4. Glycodeoxycholate hydrolysis by bile salt hydrolase (EC 3.5.1.24)
   Glycodeoxycholic Acid + H2O -> deoxycholic acid + Glycine + H+  (extracellular space)
   Genes: D449_RS0106250 or D449_RS0101880 or WP_016852985.1 or WP_002315168.1 or WP_002329158.1

5. Taurochenodeoxycholate hydrolysis by bile salt hydrolase (EC 3.5.1.24, EC 3.5.1.74)
   H2O + taurochenodeoxycholate -> chenodeoxycholate + H+ + Taurine  (extracellular space)
   Genes: 1245478.3.49.peg

6. Taurocholate hydrolysis by bile salt hydrolase (EC 3.5.1.24)
   H2O + taurocholate -> Cholate + H+ + Taurine  (extracellular space)
   Genes: 1245478.3.49.peg

7. Taurodeoxycholate hydrolysis by bile salt hydrolase (EC 3.5.1.24)
   H2O + Taurodeoxycholic acid -> deoxycholic acid + Taurine  (extracellular space)
   Genes: WP_002329158.1 or D449_RS0101880 or WP_016852985.1 or WP_002315168.1 or D449_RS0106250

Genes: eno, 1245478.3.49.peg, D449_RS0106250, D449_RS0101880, WP_016852985.1, WP_002315168.1, WP_002329158.1